One subsystem of 2702.168 (emmamglass/bacterialvaginosis_interactions), a genome-scale metabolic model of Gardnerella vaginalis: 64 reactions.
The model file names no subsystems; reactions are grouped by the subsystem or pathway that their identifiers have in BiGG, VMH, KEGG or MetaCyc, so a group may be only a fragment of its pathway.

1. L-Prolinylglycine transport via diffusion (extracellular to periplasm)
   L-Prolinylglycine [extracellular] <-> L-Prolinylglycine [cytosol]

2. all-trans-Octaprenyl diphosphate
   Farnesylfarnesylgeraniol [extracellular] <-> Farnesylfarnesylgeraniol [cytosol]

3. 3-methyl-2-oxobutanoate transport, diffusion, mitochondrial
   3-Methyl-2-oxobutanoate [extracellular] <-> 3-Methyl-2-oxobutanoate [cytosol]

4. calcium transport in/out via proton antiporter, EC 2.A.19.-.-
   Ca2+ [extracellular] + H+ [extracellular] <-> Ca2+ [cytosol] + H+ [cytosol]

5. Dipeptide transport (met-ala)
   L-met-L-ala [extracellular] <-> L-met-L-ala [cytosol]

6. fatty acid peroxisomal transport
   tetracosanoate [extracellular] <-> tetracosanoate [cytosol]

7. Sulfite Reductase (methylmenaquinone)
   Sulfite [extracellular] + 3 methymenaquinol 7 [extracellular] <-> 3 methylmenaquinone 7 [cytosol] + 3 H2O [cytosol] + H2S [cytosol]

8. Co(III) Reductase: S. oneidensis
   2 Co3+ [extracellular] + methymenaquinol 7 [extracellular] <-> 2 H+ [cytosol] + 2 Co2+ [cytosol] + methylmenaquinone 7 [cytosol]

9. Rxnbwi-115367.Ce
   Co2+ [extracellular] + H2O [extracellular] + ATP [cytosol] <-> ADP [cytosol] + Phosphate [cytosol] + H+ [cytosol] + Co2+ [cytosol]

10. Tetrathionate Reductase
   Tetrathionate [extracellular] + methymenaquinol 7 [extracellular] <-> 2 H2S2O3 [cytosol] + methylmenaquinone 7 [cytosol]

11. Trithionate Reductase
   Ubiquinol-8 [extracellular] + Trithionate [extracellular] <-> Ubiquinone-8 [cytosol] + Sulfite [cytosol] + H2S2O3 [cytosol]

12. sulfate transport exchange via proton symport
   H+ [extracellular] + Sulfite [extracellular] <-> H+ [cytosol] + Sulfite [cytosol]

13. Fe (III) Reductase (methylmenaquinone 7: 2H per 2 e-)
   2 fe3 [extracellular] + methymenaquinol 7 [extracellular] <-> 2 H+ [cytosol] + 2 Fe2+ [cytosol] + methylmenaquinone 7 [cytosol]

14. Mitochondrial thiamine pyrophosphate carrier 1
   TPP [extracellular] <-> TPP [cytosol]

15. Dipeptide transport (ala-his)
   L-ala-L-his [extracellular] <-> L-ala-L-his [cytosol]

16. catechol transport via diffusion ( periplasm)
   Catechol [extracellular] <-> Catechol [cytosol]

17. Transport of dethiobiotin, mitochondrial
   Dethiobiotin [extracellular] <-> Dethiobiotin [cytosol]

18. Trans-Rxnavi-26568.Ce
   O2 [extracellular] <-> O2 [cytosol]

19. malate/oxaloacetate shuttle
   Oxaloacetate [extracellular] + L-Malate [extracellular] <-> Oxaloacetate [cytosol] + L-Malate [cytosol]

20. Dicarboxylate/tricarboxylate carrier (oaa:cit)
   Citrate [extracellular] + Oxaloacetate [extracellular] <-> Oxaloacetate [cytosol] + Citrate [cytosol]

21. TRANS-RXN0-480.cp
   Selenocysteine [extracellular] <-> Selenocysteine [cytosol]

22. fructoselysine transporter via diffusion (extracellular)
   fructoselysine [extracellular] <-> fructoselysine [cytosol]

23. Trans-Rxnbwi-115486.Ce.Maizeexp.D-Ala-D-Ala_D-Ala-D-Ala
   Ala-Ala [extracellular] <-> Ala-Ala [cytosol]

24. Dipeptide transport (ala-gln)
   L-ala-L-gln [extracellular] <-> L-ala-L-gln [cytosol]

25. squalene endoplamic reticular transport
   Supraene [extracellular] <-> Supraene [cytosol]

26. Acyl-[acyl-carrier-protein] transporter
   hexadecanoyl-acp [extracellular] <-> hexadecanoyl-acp [cytosol]

27. Intracellular_FADH2_transport
   FADH2 [extracellular] <-> FADH2 [cytosol]

28. Trans-Rxnavi-26433.Ce.Brachyexp.Cpd0-1133_Cpd0-1133
   Celloheptaose [extracellular] <-> Celloheptaose [cytosol]

29. manganese transport in via permease (no H+)
   Mn2+ [extracellular] <-> Mn2+ [cytosol]

30. UDP-N-acetyl-D-glucosamine transport via diffusion (extracellular to periplasm)
   UDP-N-acetylglucosamine [extracellular] <-> UDP-N-acetylglucosamine [cytosol]

31. 3-Methyl-2-oxopentanoate transport, diffusion, mitochondrial
   3MOP [extracellular] <-> 3MOP [cytosol]

32. Acyl-[acyl-carrier-protein] transporter, mitochondrial
   Acetyl-ACP [extracellular] <-> Acetyl-ACP [cytosol]

33. 5-Methyltetrahydrofolate mitochondrial transport via diffusion
   5-Methyltetrahydrofolate [extracellular] <-> 5-Methyltetrahydrofolate [cytosol]

34. sphinganine 1-phosphate endoplasmic reticular transport
   Sphinganine 1-phosphate [extracellular] <-> Sphinganine 1-phosphate [cytosol]

35. Dipeptide transport (ala-leu)
   L-ala-L-leu [extracellular] <-> L-ala-L-leu [cytosol]

36. magnesium (Mg+2) transport in/out via proton antiport (periplasm)
   2 H+ [extracellular] + Mg [extracellular] <-> 2 H+ [cytosol] + Mg [cytosol]

37. Chloride/Proton Antiport
   2 Cl- [extracellular] + H+ [extracellular] <-> H+ [cytosol] + 2 Cl- [cytosol]

38. fatty acid peroxisomal transport via ABC system
   H2O [extracellular] + Tetradecenoyl-CoA [extracellular] + ATP [cytosol] <-> Tetradecenoyl-CoA [cytosol] + ADP [cytosol] + Phosphate [cytosol] + H+ [cytosol]

39. TRANS-RXN0-479.cp
   Selenite [extracellular] + H2O [extracellular] + ATP [cytosol] <-> ADP [cytosol] + Phosphate [cytosol] + H+ [cytosol] + Selenite [cytosol]

40. -
   Malonyl-CoA [extracellular] <-> Malonyl-CoA [cytosol]

41. LalaDgluMdapDala (pentapeptide) transport via diffusion (extracellular to periplasm)
   L-alanine-D-glutamate-meso-2,6-diaminoheptanedioate-D-alanine [extracellular] <-> L-alanine-D-glutamate-meso-2,6-diaminoheptanedioate-D-alanine [cytosol]

42. dAMP transport via diffusion (extracellular to periplasm)
   dAMP [extracellular] <-> dAMP [cytosol]

43. farnesyl diphosphate transport (mitochondrial)
   Farnesyldiphosphate [extracellular] <-> Farnesyldiphosphate [cytosol]

44. Quinolinate reversible mitochondrial transport
   Quinolinate [extracellular] <-> Quinolinate [cytosol]

45. electrogenic potassium:proton antiport
   2 H+ [extracellular] + K+ [extracellular] <-> 2 H+ [cytosol] + K+ [cytosol]

46. Trans-Rxnbwi-115637.Ce.Maizeexp.Tyr_Tyr, EC 2.A.3.1.-
   L-Tyrosine [extracellular] + H+ [extracellular] <-> H+ [cytosol] + L-Tyrosine [cytosol]

47. Trans-Rxnbwi-115637.Ce.Maizeexp.Trp_Trp, EC 2.A.3.1.-
   L-Tryptophan [extracellular] + H+ [extracellular] <-> L-Tryptophan [cytosol] + H+ [cytosol]

48. Trans-Rxnbwi-115637.Ce.Maizeexp.Asn_Asn
   H+ [extracellular] + L-Asparagine [extracellular] <-> H+ [cytosol] + L-Asparagine [cytosol]

49. Cotransport of L-leucine and H+
   2 H+ [extracellular] + 2 L-Leucine [extracellular] <-> 2 H+ [cytosol] + 2 L-Leucine [cytosol]

50. aspartate-glutamate peroxisomal shuttle
   L-Glutamate [extracellular] + L-Aspartate [extracellular] <-> L-Glutamate [cytosol] + L-Aspartate [cytosol]

51. -
   L-Glutamate [extracellular] + L-Proline [extracellular] <-> L-Glutamate [cytosol] + L-Proline [cytosol]

52. D-Glucose Transport Via Pep:Pyr Pts
   D-Glucose [extracellular] + Phosphoenolpyruvate [cytosol] -> Pyruvate [cytosol] + D-glucose-6-phosphate [cytosol]

53. Cotransport of L-cysteine and H+
   2 H+ [extracellular] + 2 L-Cysteine [extracellular] <-> 2 H+ [cytosol] + 2 L-Cysteine [cytosol]

54. Cotransport of L-serine and H+
   2 L-Serine [extracellular] + 2 H+ [extracellular] <-> 2 L-Serine [cytosol] + 2 H+ [cytosol]

55. Trans-Rxnbwi-115637.Ce.Maizeexp.Ile_Ile
   H+ [extracellular] + L-Isoleucine [extracellular] <-> H+ [cytosol] + L-Isoleucine [cytosol]

56. Trans-Rxnbwi-115637.Ce.Maizeexp.Thr_Thr
   H+ [extracellular] + L-Threonine [extracellular] <-> H+ [cytosol] + L-Threonine [cytosol]

57. Cotransport of L-phenylalanine and H+
   2 L-Phenylalanine [extracellular] + 2 H+ [extracellular] <-> 2 L-Phenylalanine [cytosol] + 2 H+ [cytosol]

58. Cotransport of L-alanine and H+
   2 L-Alanine [extracellular] + 2 H+ [extracellular] <-> 2 L-Alanine [cytosol] + 2 H+ [cytosol]

59. L-Valine Transport In Via Sodium Symport
   L-Valine [extracellular] + Na+ [extracellular] <-> L-Valine [cytosol] + Na+ [cytosol]

60. Cotransport of L-methionine and H+
   2 L-Methionine [extracellular] + 2 H+ [extracellular] <-> 2 L-Methionine [cytosol] + 2 H+ [cytosol]

61. Cotransport of L-glycine and H+
   2 Glycine [extracellular] + 2 H+ [extracellular] <-> 2 Glycine [cytosol] + 2 H+ [cytosol]

62. sodium independent glutamine/arginine exchange
   L-Arginine [extracellular] + L-Glutamine [extracellular] <-> L-Arginine [cytosol] + L-Glutamine [cytosol]

63. L-Lysine Transport Out Via Proton Antiport Reversible
   L-Lysine [extracellular] + H+ [extracellular] <-> L-Lysine [cytosol] + H+ [cytosol]

64. Cotransport of L-histidine and H+
   2 H+ [extracellular] + 2 L-Histidine [extracellular] <-> 2 H+ [cytosol] + 2 L-Histidine [cytosol]

Subsystem: Transport